Methane metabolism - Staphylococcus aureus subsp. aureus ECT-R 2 (MSSA)
KEGG pathway suc00680
Organism: Staphylococcus aureus subsp. aureus ECT-R 2 (MSSA) (Prokaryotes > Bacteria > Bacilli > Staphylococcus)
The steps and any description are KEGG's general ones. This genome's genes are matched to them by orthology.
Class: Metabolism > Energy metabolism

Methane is metabolized principally by methanotrophs and methanogens in the global carbon cycle. Methanotrophs consume methane as the only source of carbon, while methanogens produce methane as a metabolic byproduct. Methylotrophs, which are microorganisms that can obtain energy for growth by oxidizing one-carbon compounds, such as methanol and methane, are situated between methanotrophs and methanogens. Methanogens can obtain energy for growth by converting a limited number of substrates to methane under anaerobic conditions. Three types of methanogenic pathways are known: CO2 to methane, methanol to methane, and acetate to methane. Methanogens use 2-mercaptoethanesulfonate (CoM; coenzyme M) as the terminal methyl carrier in methanogenesis and have four enzymes for CoM biosynthesis. Coenzyme B-Coenzyme M heterodisulfide reductase (Hdr), requiring for the final reaction steps of methanogenic pathway, is divided into two types: cytoplasmic HdrABC in most methanogens and membrane-bound HdrED in Methanosarcina species. In methanotrophs and methyltrophs methane is oxidized to form formaldehyde, which is at the diverging point for further oxidation to CO2 for energy source and assimilation for biosynthesis. There are three pathways that convert formaldehyde to C2 or C3 compounds: serine pathway, ribulose monophosphate pathway, and xylulose monophosphate pathway. The first two pathways are found in prokaryotes and the third is found in yeast. As a special case of methylotrophs, various amines can be used as carbon sources in trimethylamine metabolism.

## Formaldehyde assimilation, ribulose monophosphate pathway (module M00345, complete in this genome)
1. D-Ribulose 5-phosphate + Formaldehyde <=> D-arabino-Hex-3-ulose 6-phosphate (R05338, EC 4.1.2.43). Catalysed by 3-hexulose-6-phosphate synthase: hxlA (ECTR2_524).
2. D-arabino-Hex-3-ulose 6-phosphate <=> D-Fructose 6-phosphate (R05339, EC 5.3.1.27). Catalysed by 6-phospho-3-hexuloisomerase: hxlB (ECTR2_525).
3. D-Fructose 6-phosphate => D-Fructose 1,6-bisphosphate. ATP + D-Fructose 6-phosphate <=> ADP + D-Fructose 1,6-bisphosphate (R00756, EC 2.7.1.11). Catalysed by 6-phosphofructokinase 1: pfkA (ECTR2_1538).
4. D-Fructose 1,6-bisphosphate <=> D-Glyceraldehyde 3-phosphate. D-Fructose 1,6-bisphosphate <=> Glycerone phosphate + D-Glyceraldehyde 3-phosphate (R01068, EC 4.1.2.13). Catalysed by fructose-bisphosphate aldolase, class I: ECTR2_2460; fructose-bisphosphate aldolase, class II: fba (ECTR2_1981).

## Further reactions
* Glycine => L-Serine. 5,10-Methylenetetrahydrofolate + Glycine + H2O <=> Tetrahydrofolate + L-Serine (R00945, EC 2.1.2.1). Catalysed by glycine hydroxymethyltransferase: ECTR2_1969.
* 2-Phospho-D-glycerate <=> Phosphoenolpyruvate. 2-Phospho-D-glycerate <=> Phosphoenolpyruvate + H2O (R00658, EC 4.2.1.11). Catalysed by enolase 1/2/3: eno (ECTR2_727).
* Acetate <=> Acetyl phosphate. ATP + Acetate <=> ADP + Acetyl phosphate (R00315, EC 2.7.2.1). Catalysed by acetate kinase: ackA (ECTR2_1551).
* Acetyl phosphate <=> Acetyl-CoA. Acetyl-CoA + Orthophosphate <=> CoA + Acetyl phosphate (R00230, EC 2.3.1.8). Catalysed by phosphate acetyltransferase: pta (ECTR2_541).
* Acetate <=> Acetyl-CoA. ATP + Acetate + CoA <=> AMP + Diphosphate + Acetyl-CoA (R00235, EC 6.2.1.1). Catalysed by acetyl-CoA synthetase: ECTR2_1573, ECTR2_2462.
* D-Fructose 1,6-bisphosphate => D-Fructose 6-phosphate. D-Fructose 1,6-bisphosphate + H2O <=> D-Fructose 6-phosphate + Orthophosphate (R00762, EC 3.1.3.11). Catalysed by fructose-1,6-bisphosphatase III: ECTR2_2368.
* 3-Phospho-D-glycerate => 3-Phosphonooxypyruvate. 3-Phospho-D-glycerate + NAD+ <=> 3-Phosphonooxypyruvate + NADH + H+ (R01513, EC 1.1.1.95). Catalysed by D-3-phosphoglycerate dehydrogenase / 2-oxoglutarate reductase: serA (ECTR2_1564).
* L-Serine => 5,10-Methylenetetrahydromethanopterin. L-Serine + 5,6,7,8-Tetrahydromethanopterin <=> 5,10-Methylenetetrahydromethanopterin + Glycine + H2O (R09099, EC 2.1.2.1). Catalysed by glycine hydroxymethyltransferase: ECTR2_1969.
* 2-Phospho-D-glycerate <=> 3-Phospho-D-glycerate (R01518, EC 5.4.2.11, 5.4.2.12). Catalysed by 2,3-bisphosphoglycerate-dependent phosphoglycerate mutase: ECTR2_2275, ECTR2_336; 2,3-bisphosphoglycerate-independent phosphoglycerate mutase: gpmI (ECTR2_726).
* Formate => CO2. Formate + NAD+ <=> H+ + CO2 + NADH (R00519, EC 1.17.1.9). Catalysed by formate dehydrogenase: ECTR2_140; formate dehydrogenase major subunit: fdhA (ECTR2_2168).

## Modules complete in this genome
* Formaldehyde assimilation, ribulose monophosphate pathway (M00345)
